# Teichoic acid biosynthesis - Mycobacterium tuberculosis F11
KEGG pathway mtf00552
Organism: Mycobacterium tuberculosis F11 (Prokaryotes > Bacteria > Actinomycetota > Mycobacterium)
Genes are placed on KEGG's reference pathway by orthology. The organism may not use every step.
Class: Metabolism > Glycan biosynthesis and metabolism

Reactions
di-trans,poly-cis-Undecaprenyl diphosphate => di-trans,poly-cis-Undecaprenyl phosphate. di-trans,poly-cis-Undecaprenyl diphosphate + H2O <=> di-trans,poly-cis-Undecaprenyl phosphate + Orthophosphate (R05627, EC 3.6.1.27). Catalysed by undecaprenyl-diphosphatase: TBFG_12166.
UDP-N-acetyl-D-glucosamine + di-trans,poly-cis-Undecaprenyl phosphate => N-Acetyl-alpha-D-glucosaminyl-diphospho-ditrans,octacis-undecaprenol. UDP-N-acetyl-D-glucosamine + di-trans,poly-cis-Undecaprenyl phosphate <=> N-Acetyl-alpha-D-glucosaminyl-diphospho-ditrans,octacis-undecaprenol + UMP (R12859, EC 2.7.8.33). Catalysed by UDP-GlcNAc:undecaprenyl-phosphate/decaprenyl-phosphate GlcNAc-1-phosphate transferase: TBFG_11329.
